One subsystem of GCF_900176115_Pa (hariszaf/metabolic_toy_model), a genome-scale metabolic model of an organism or community that the file does not name: 93 reactions and 47 genes.
The model file names no subsystems; reactions are grouped by the subsystem or pathway that their identifiers have in BiGG, VMH, KEGG or MetaCyc, so a group may be only a fragment of its pathway.

1. 2',3'-cyclic-nucleotide phosphodiesterase (UMP) (periplasm), EC 3.1.4.16
   2',3'-Cyclic UMP + H2O -> 3 UMP + H+  (periplasm)
   Genes: NZ_FWWR01000009_1_868

2. 3'-nucleotidase (UMP) (periplasm), EC 3.1.3.6
   3 UMP + H2O -> Phosphate + Uridine  (periplasm)
   Genes: NZ_FWWR01000009_1_868

3. 2',3'-cyclic-nucleotide phosphodiesterase (CMP) (periplasm), EC 3.1.4.16
   2',3'-Cyclic CMP + H2O -> 3 CMP + H+  (periplasm)
   Genes: NZ_FWWR01000009_1_868

4. 3'-nucleotidase (CMP) (periplasm), EC 3.1.3.6
   3 CMP + H2O -> Cytidine + Phosphate  (periplasm)
   Genes: NZ_FWWR01000009_1_1141 or NZ_FWWR01000009_1_868

5. 2',3'-cyclic-nucleotide phosphodiesterase (AMP) (periplasm), EC 3.1.4.16
   2',3'-Cyclic AMP + H2O -> 3 AMP + H+  (periplasm)
   Genes: NZ_FWWR01000009_1_868

6. 3'-nucleotidase (AMP) (periplasm), EC 3.1.3.6
   3 AMP + H2O -> Adenosine + Phosphate  (periplasm)
   Genes: NZ_FWWR01000009_1_1141 or NZ_FWWR01000009_1_868

7. 2',3'-cyclic-nucleotide phosphodiesterase (GMP) (periplasm), EC 3.1.4.16
   2',3'-Cyclic GMP + H2O -> Guanosine 3 phosphate + H+  (periplasm)
   Genes: NZ_FWWR01000009_1_868

8. 3'-nucleotidase (GMP) (periplasm), EC 3.1.3.6
   Guanosine 3 phosphate + H2O -> Guanosine + Phosphate  (periplasm)
   Genes: NZ_FWWR01000009_1_868

9. Adenylate kinase, EC 2.7.4.3
   AMP + ATP <-> 2 ADP  (cytosol)
   Genes: NZ_FWWR01000017_1_233

10. ADPribose diphosphatase, EC 3.6.1.13
   ADPribose + H2O -> AMP + 2 H+ + Alpha-D-Ribose 5-phosphate  (cytosol)
   Genes: NZ_FWWR01000009_1_365

11. ATP amine hydrolysis (spontaneous), EC 3.5.4.17, 3.5.4.18
   ATP + H2O + H+ -> ITP + Ammonium  (cytosol)
   Genes: none (spontaneous)

12. Nucleoside triphosphate pyrophosphorylase (itp), EC 3.6.1.-, 3.6.1.8, 3.6.1.9
   H2O + ITP -> H+ + IMP + Diphosphate  (cytosol)
   Genes: NZ_FWWR01000009_1_214

13. 5'-nucleotidase (IMP), EC 3.1.3.5, 3.1.3.99
   H2O + IMP -> Inosine + Phosphate  (cytosol)
   Genes: NZ_FWWR01000009_1_1141

14. Purine-nucleoside phosphorylase (Inosine), EC 2.4.2.1, 2.4.2.15
   Inosine + Phosphate <-> Hypoxanthine + Alpha-D-Ribose 1-phosphate  (cytosol)
   Genes: NZ_FWWR01000009_1_103 or NZ_FWWR01000009_1_366

15. Hypoxanthine dehydrogenase, EC 1.17.1.4
   H2O + Hypoxanthine + NAD+ -> H+ + NADH + Xanthine  (cytosol)
   Genes: NZ_FWWR01000009_1_1259 or NZ_FWWR01000009_1_1261 or NZ_FWWR01000011_1_136 or (NZ_FWWR01000009_1_1260 and NZ_FWWR01000009_1_1261) or (NZ_FWWR01000009_1_1261 and NZ_FWWR01000011_1_136) or (NZ_FWWR01000009_1_123 and NZ_FWWR01000009_1_124 and NZ_FWWR01000009_1_125)

16. Purine-nucleoside phosphorylase (Xanthosine), EC 2.4.2.-, 2.4.2.1
   Phosphate + Xanthosine <-> Alpha-D-Ribose 1-phosphate + Xanthine  (cytosol)
   Genes: NZ_FWWR01000009_1_366

17. Purine-nucleoside phosphorylase (Adenosine), EC 2.4.2.1
   Adenosine + Phosphate <-> Adenine + Alpha-D-Ribose 1-phosphate  (cytosol)
   Genes: NZ_FWWR01000009_1_103 or NZ_FWWR01000009_1_366 or NZ_FWWR01000009_1_734

18. Adenine deaminase, EC 3.5.4.2
   Adenine + H2O + H+ -> Hypoxanthine + Ammonium  (cytosol)
   Genes: NZ_FWWR01000009_1_1223

19. Hypoxanthine phosphoribosyltransferase (Hypoxanthine), EC 2.4.2.8
   Hypoxanthine + 5-Phospho-alpha-D-ribose 1-diphosphate -> IMP + Diphosphate  (cytosol)
   Genes: NZ_FWWR01000009_1_1020 or NZ_FWWR01000009_1_220

20. Purine-nucleoside phosphorylase (Deoxyinosine), EC 2.4.2.1, 2.4.2.4
   Deoxyinosine + Phosphate <-> 2-Deoxy-D-ribose 1-phosphate + Hypoxanthine  (cytosol)
   Genes: NZ_FWWR01000009_1_366

21. Deoxyuridine phosphorylase, EC 2.4.2.1, 2.4.2.2, 2.4.2.3, 2.4.2.4
   Deoxyuridine + Phosphate <-> 2-Deoxy-D-ribose 1-phosphate + Uracil  (cytosol)
   Genes: NZ_FWWR01000009_1_366 or NZ_FWWR01000009_1_367

22. Purine-nucleoside phosphorylase (Deoxyadenosine), EC 2.4.2.1
   Deoxyadenosine + Phosphate <-> 2-Deoxy-D-ribose 1-phosphate + Adenine  (cytosol)
   Genes: NZ_FWWR01000009_1_103 or NZ_FWWR01000009_1_366

23. Purine-nucleoside phosphorylase (Deoxyguanosine), EC 2.4.2.1, 2.4.2.4
   Deoxyguanosine + Phosphate <-> 2-Deoxy-D-ribose 1-phosphate + Guanine  (cytosol)
   Genes: NZ_FWWR01000009_1_103 or NZ_FWWR01000009_1_366

24. Thymidine phosphorylase, EC 2.4.2.2, 2.4.2.4
   Phosphate + Thymidine <-> 2-Deoxy-D-ribose 1-phosphate + Thymine  (cytosol)
   Genes: NZ_FWWR01000009_1_367

25. Guanine deaminase, EC 3.5.4.3
   Guanine + H2O + H+ -> Ammonium + Xanthine  (cytosol)
   Genes: NZ_FWWR01000009_1_119

26. Xanthine dehydrogenase, EC 1.17.1.4
   H2O + NAD+ + Xanthine -> H+ + NADH + Urate  (cytosol)
   Genes: NZ_FWWR01000009_1_1261 or (NZ_FWWR01000009_1_1260 and NZ_FWWR01000009_1_1261) or (NZ_FWWR01000009_1_1261 and NZ_FWWR01000011_1_136) or (NZ_FWWR01000009_1_123 and NZ_FWWR01000009_1_124 and NZ_FWWR01000009_1_125)

27. Xanthine phosphoribosyltransferase, EC 2.4.2.22, 2.4.2.8
   5-Phospho-alpha-D-ribose 1-diphosphate + Xanthine -> Diphosphate + Xanthosine 5'-phosphate  (cytosol)
   Genes: NZ_FWWR01000009_1_220 or NZ_FWWR01000017_1_247

28. 5'-nucleotidase (XMP), EC 3.1.3.5
   H2O + Xanthosine 5'-phosphate -> Phosphate + Xanthosine  (cytosol)
   Genes: NZ_FWWR01000009_1_1141 or NZ_FWWR01000009_1_868 or NZ_FWWR01000011_1_50

29. Guanine phosphoribosyltransferase, EC 2.4.2.22, 2.4.2.7, 2.4.2.8
   Guanine + 5-Phospho-alpha-D-ribose 1-diphosphate -> GMP + Diphosphate  (cytosol)
   Genes: NZ_FWWR01000009_1_1020 or NZ_FWWR01000009_1_220 or NZ_FWWR01000011_1_245

30. Guanylate kinase (GMP:ATP), EC 2.7.4.8
   ATP + GMP <-> ADP + GDP  (cytosol)
   Genes: NZ_FWWR01000009_1_697

31. 5'-nucleotidase (GMP), EC 3.1.3.5
   GMP + H2O -> Guanosine + Phosphate  (cytosol)
   Genes: NZ_FWWR01000009_1_1141 or NZ_FWWR01000009_1_868 or NZ_FWWR01000011_1_50

32. Purine-nucleoside phosphorylase (Guanosine), EC 2.4.2.1, 2.4.2.15
   Guanosine + Phosphate <-> Guanine + Alpha-D-Ribose 1-phosphate  (cytosol)
   Genes: NZ_FWWR01000009_1_103 or NZ_FWWR01000009_1_366

33. Pyrimidine-nucleoside phosphorylase (uracil), EC 2.4.2.2, 2.4.2.3
   Phosphate + Uridine <-> Alpha-D-Ribose 1-phosphate + Uracil  (cytosol)
   Genes: NZ_FWWR01000009_1_367

34. Dihydrouracil dehydrogenase (NAD), EC 1.3.1.1
   5,6-dihydrouracil + NAD+ <-> H+ + NADH + Uracil  (cytosol)

35. Uracil phosphoribosyltransferase, EC 2.4.2.9
   5-Phospho-alpha-D-ribose 1-diphosphate + Uracil -> Diphosphate + UMP  (cytosol)
   Genes: NZ_FWWR01000009_1_475 or NZ_FWWR01000017_1_202

36. 5'-nucleotidase (UMP), EC 3.1.3.5
   H2O + UMP -> Phosphate + Uridine  (cytosol)
   Genes: NZ_FWWR01000009_1_1141 or NZ_FWWR01000009_1_868

37. Uridine kinase  ATPUridine, EC 2.7.1.213, 2.7.1.48
   ATP + Uridine -> ADP + H+ + UMP  (cytosol)
   Genes: NZ_FWWR01000009_1_420

38. UMP kinase, EC 2.7.4.14, 2.7.4.22, 2.7.4.4
   ATP + UMP <-> ADP + UDP  (cytosol)
   Genes: NZ_FWWR01000009_1_375 or NZ_FWWR01000009_1_520

39. Uridine kinase (GTP:Uridine), EC 2.7.1.48
   GTP + Uridine -> GDP + H+ + UMP  (cytosol)
   Genes: NZ_FWWR01000009_1_420

40. Adenine phosphoribosyltransferase, EC 2.4.2.7, 2.4.2.8
   Adenine + 5-Phospho-alpha-D-ribose 1-diphosphate -> AMP + Diphosphate  (cytosol)
   Genes: NZ_FWWR01000009_1_220 or NZ_FWWR01000011_1_245

41. Cytosine deaminase, EC 3.5.4.1
   Cytosine + H2O + H+ -> Ammonium + Uracil  (cytosol)
   Genes: NZ_FWWR01000009_1_1128

42. Cytidylate kinase (CMP), EC 2.7.4.14, 2.7.4.25
   ATP + CMP <-> ADP + CDP  (cytosol)
   Genes: NZ_FWWR01000009_1_375

43. Pyruvate kinase(4), EC 2.7.1.40
   CDP + H+ + Phosphoenolpyruvate -> CTP + Pyruvate  (cytosol)
   Genes: NZ_FWWR01000017_1_76

44. Nucleoside-triphosphatase (CTP), EC 3.6.1.15, 3.6.1.5
   CTP + H2O -> CDP + H+ + Phosphate  (cytosol)
   Genes: NZ_FWWR01000009_1_569

45. Ribonucleoside-diphosphate reductase (CDP), EC 1.17.4.1
   CDP + Reduced thioredoxin -> DCDP + H2O + Oxidized thioredoxin  (cytosol)
   Genes: NZ_FWWR01000014_1_23 or (NZ_FWWR01000014_1_22 and NZ_FWWR01000014_1_23)

46. Cytidylate kinase (dCMP), EC 2.7.4.13, 2.7.4.14, 2.7.4.25
   ATP + DCMP <-> ADP + DCDP  (cytosol)
   Genes: NZ_FWWR01000009_1_375

47. Nucleoside triphosphate pyrophosphorylase (ctp), EC 3.6.1.65, 3.6.1.8, 3.6.1.9
   CTP + H2O -> CMP + H+ + Diphosphate  (cytosol)
   Genes: NZ_FWWR01000009_1_214

48. Ribonucleoside triphosphate reductase  CTP, EC 1.17.4.2
   CTP + Reduced thioredoxin -> DCTP + H2O + Oxidized thioredoxin  (cytosol)
   Genes: NZ_FWWR01000009_1_633 or (NZ_FWWR01000009_1_633 and NZ_FWWR01000009_1_634)

49. Nucleoside triphosphate pyrophosphorylase (dctp), EC 3.6.1.12, 3.6.1.65, 3.6.1.9
   DCTP + H2O -> DCMP + H+ + Diphosphate  (cytosol)
   Genes: NZ_FWWR01000009_1_214

50. 5'-nucleotidase (dCMP), EC 3.1.3.5, 3.1.3.89
   DCMP + H2O -> Deoxycytidine + Phosphate  (cytosol)
   Genes: NZ_FWWR01000009_1_1141 or NZ_FWWR01000009_1_868

51. Deoxycytidine deaminase, EC 3.5.4.5
   Deoxycytidine + H2O + H+ -> Deoxyuridine + Ammonium  (cytosol)
   Genes: NZ_FWWR01000009_1_590

52. Deoxyuridine kinase (ATP:Deoxyuridine), EC 2.7.1.145, 2.7.1.21
   ATP + Deoxyuridine -> ADP + DUMP + H+  (cytosol)
   Genes: NZ_FWWR01000009_1_294

53. 5'-nucleotidase (dUMP), EC 3.1.3.5, 3.1.3.89
   DUMP + H2O -> Deoxyuridine + Phosphate  (cytosol)
   Genes: NZ_FWWR01000009_1_1141 or NZ_FWWR01000009_1_868

54. Uridylate kinase (dUMP), EC 2.7.4.13, 2.7.4.4, 2.7.4.9
   ATP + DUMP <-> ADP + DUDP  (cytosol)
   Genes: NZ_FWWR01000009_1_375 or NZ_FWWR01000009_1_520 or NZ_FWWR01000014_1_8

55. Ribonucleoside-triphosphate reductase (CTP) (flavodoxin)
   CTP + Flavodoxin (reduced) - obsolete -> DCTP + Flavodoxin (oxidized) - obsolete + H2O  (cytosol)
   Genes: NZ_FWWR01000009_1_633 or (NZ_FWWR01000009_1_633 and NZ_FWWR01000009_1_634)

56. Nicotinate-nucleotide adenylyltransferase, EC 2.7.7.1, 2.7.7.18
   ATP + H+ + Nicotinate D-ribonucleotide <-> Deamino-NAD+ + Diphosphate  (cytosol)
   Genes: NZ_FWWR01000009_1_648

57. 5'-nucleotidase (CMP), EC 3.1.3.5, 3.1.3.91
   CMP + H2O -> Cytidine + Phosphate  (cytosol)
   Genes: NZ_FWWR01000009_1_1141 or NZ_FWWR01000009_1_868

58. Cytidine deaminase, EC 3.5.4.5
   Cytidine + H2O + H+ -> Ammonium + Uridine  (cytosol)
   Genes: NZ_FWWR01000009_1_590

59. ATP:cytidine 5'-phosphotransferase, EC 2.7.1.213, 2.7.1.48
   ATP + Cytidine -> ADP + CMP + H+  (cytosol)
   Genes: NZ_FWWR01000009_1_420

60. Cytidine kinase (GTP), EC 2.7.1.213, 2.7.1.48
   Cytidine + GTP -> CMP + GDP + H+  (cytosol)
   Genes: NZ_FWWR01000009_1_420

61. 5'-nucleotidase (AMP), EC 3.1.3.5
   AMP + H2O -> Adenosine + Phosphate  (cytosol)
   Genes: NZ_FWWR01000009_1_1141 or NZ_FWWR01000009_1_868 or NZ_FWWR01000011_1_50

62. Adenosine deaminase, EC 3.5.4.4
   Adenosine + H2O + H+ -> Inosine + Ammonium  (cytosol)
   Genes: NZ_FWWR01000009_1_1128

63. Nucleoside-triphosphatase (GTP), EC 3.6.1.15, 3.6.1.5, 3.6.5.1, 3.6.5.2, 3.6.5.3, 3.6.5.4, 3.6.5.5, 3.6.5.6
   GTP + H2O -> GDP + H+ + Phosphate  (cytosol)
   Genes: NZ_FWWR01000011_1_209 or NZ_FWWR01000017_1_148 or (NZ_FWWR01000017_1_148 and NZ_FWWR01000017_1_149 and NZ_FWWR01000017_1_169)

64. Nucleoside triphosphate pyrophosphorylase (gtp), EC 3.6.1.-, 3.6.1.8, 3.6.1.9
   GTP + H2O -> GMP + H+ + Diphosphate  (cytosol)
   Genes: NZ_FWWR01000009_1_214 or NZ_FWWR01000014_1_23

65. Nucleoside triphosphate pyrophosphorylase (atp), EC 3.6.1.8, 3.6.1.9
   ATP + H2O -> AMP + H+ + Diphosphate  (cytosol)
   Genes: NZ_FWWR01000009_1_214

66. Nucleoside triphosphate pyrophosphorylase (dttp), EC 3.6.1.19, 3.6.1.9
   DTTP + H2O -> DTMP + H+ + Diphosphate  (cytosol)
   Genes: NZ_FWWR01000009_1_214

67. DTMP kinase, EC 2.7.4.12, 2.7.4.13, 2.7.4.9
   ATP + DTMP <-> ADP + DTDP  (cytosol)
   Genes: NZ_FWWR01000014_1_8

68. 5'-nucleotidase (dTMP), EC 3.1.3.35, 3.1.3.5, 3.1.3.89
   DTMP + H2O -> Phosphate + Thymidine  (cytosol)
   Genes: NZ_FWWR01000009_1_1141 or NZ_FWWR01000009_1_868

69. Thymidine kinase (ATP:thymidine), EC 2.7.1.145, 2.7.1.21
   ATP + Thymidine -> ADP + DTMP + H+  (cytosol)
   Genes: NZ_FWWR01000009_1_294

70. Pyruvate kinase(2), EC 2.7.1.40
   H+ + Phosphoenolpyruvate + UDP -> Pyruvate + UTP  (cytosol)
   Genes: NZ_FWWR01000017_1_76

71. Nucleoside triphosphate pyrophosphorylase (utp), EC 3.6.1.8, 3.6.1.9
   H2O + UTP -> H+ + Diphosphate + UMP  (cytosol)
   Genes: NZ_FWWR01000009_1_214

72. Ribonucleoside triphosphate reductase  UTP, EC 1.17.4.2
   Reduced thioredoxin + UTP -> DUTP + H2O + Oxidized thioredoxin  (cytosol)
   Genes: NZ_FWWR01000009_1_633 or (NZ_FWWR01000009_1_633 and NZ_FWWR01000009_1_634)

73. DUTP diphosphatase, EC 3.6.1.-, 3.6.1.23, 3.6.1.9
   DUTP + H2O -> DUMP + H+ + Diphosphate  (cytosol)
   Genes: NZ_FWWR01000009_1_503 or NZ_FWWR01000009_1_804

74. Ribonucleoside-triphosphate reductase (UTP) (flavodoxin)
   Flavodoxin (reduced) - obsolete + UTP -> DUTP + Flavodoxin (oxidized) - obsolete + H2O  (cytosol)
   Genes: NZ_FWWR01000009_1_633 or (NZ_FWWR01000009_1_633 and NZ_FWWR01000009_1_634)

75. Pyruvate kinase(3), EC 2.7.1.40
   GDP + H+ + Phosphoenolpyruvate -> GTP + Pyruvate  (cytosol)
   Genes: NZ_FWWR01000017_1_76

76. Ribonucleoside-diphosphate reductase (ADP), EC 1.17.4.1
   ADP + Reduced thioredoxin -> DADP + H2O + Oxidized thioredoxin  (cytosol)
   Genes: NZ_FWWR01000014_1_23 or (NZ_FWWR01000014_1_22 and NZ_FWWR01000014_1_23)

77. Deoxyadenylate kinase, EC 2.7.4.11, 2.7.4.13, 2.7.4.3
   ATP + DAMP <-> ADP + DADP  (cytosol)
   Genes: NZ_FWWR01000017_1_233

78. Ribonucleoside-diphosphate reductase (GDP), EC 1.17.4.1
   GDP + Reduced thioredoxin -> DGDP + H2O + Oxidized thioredoxin  (cytosol)
   Genes: NZ_FWWR01000014_1_23 or (NZ_FWWR01000014_1_22 and NZ_FWWR01000014_1_23)

79. Deoxyguanylate kinase (dGMP:ATP), EC 2.7.4.12, 2.7.4.13, 2.7.4.8
   ATP + DGMP <-> ADP + DGDP  (cytosol)
   Genes: NZ_FWWR01000009_1_697

80. Ribonucleoside-diphosphate reductase (UDP), EC 1.17.4.1
   Reduced thioredoxin + UDP -> DUDP + H2O + Oxidized thioredoxin  (cytosol)
   Genes: NZ_FWWR01000014_1_22 and NZ_FWWR01000014_1_23

81. Ribonucleoside triphosphate reductase  ATP, EC 1.17.4.2
   ATP + Reduced thioredoxin -> DATP + H2O + Oxidized thioredoxin  (cytosol)
   Genes: NZ_FWWR01000009_1_633 or (NZ_FWWR01000009_1_633 and NZ_FWWR01000009_1_634)

82. DATP amine hydrolysis (spontaneous)
   DATP + H2O + H+ -> DITP(4-) + Ammonium  (cytosol)
   Genes: none (spontaneous)

83. Nucleoside triphosphate pyrophosphorylase (ditp), EC 3.6.1.-, 3.6.1.66
   DITP(4-) + H2O -> DIMP C10H12N4O7P + H+ + Diphosphate  (cytosol)
   Genes: NZ_FWWR01000009_1_214

84. 5'-nucleotidase (dIMP)
   DIMP C10H12N4O7P + H2O -> Deoxyinosine + Phosphate  (cytosol)
   Genes: NZ_FWWR01000009_1_1141

85. Nucleoside triphosphate pyrophosphorylase (datp), EC 3.6.1.19, 3.6.1.9
   DATP + H2O -> DAMP + H+ + Diphosphate  (cytosol)
   Genes: NZ_FWWR01000009_1_214

86. 5'-nucleotidase (dAMP), EC 3.1.3.5, 3.1.3.89
   DAMP + H2O -> Deoxyadenosine + Phosphate  (cytosol)
   Genes: NZ_FWWR01000009_1_1141 or NZ_FWWR01000009_1_868 or NZ_FWWR01000011_1_50

87. Deoxyadenosine deaminase, EC 3.5.4.4
   Deoxyadenosine + H2O + H+ -> Deoxyinosine + Ammonium  (cytosol)
   Genes: NZ_FWWR01000009_1_1128

88. Ribonucleoside-triphosphate reductase (ATP) (flavodoxin)
   ATP + Flavodoxin (reduced) - obsolete -> DATP + Flavodoxin (oxidized) - obsolete + H2O  (cytosol)
   Genes: NZ_FWWR01000009_1_633 or (NZ_FWWR01000009_1_633 and NZ_FWWR01000009_1_634)

89. Ribonucleoside triphosphate reductase  GTP, EC 1.17.4.2
   GTP + Reduced thioredoxin -> DGTP + H2O + Oxidized thioredoxin  (cytosol)
   Genes: NZ_FWWR01000009_1_633 or (NZ_FWWR01000009_1_633 and NZ_FWWR01000009_1_634)

90. Nucleoside triphosphate pyrophosphorylase (dgtp), EC 3.6.1.-, 3.6.1.19, 3.6.1.9
   DGTP + H2O -> DGMP + H+ + Diphosphate  (cytosol)
   Genes: NZ_FWWR01000009_1_214

91. 5'-nucleotidase (dGMP), EC 3.1.3.5, 3.1.3.89
   DGMP + H2O -> Deoxyguanosine + Phosphate  (cytosol)
   Genes: NZ_FWWR01000009_1_1141 or NZ_FWWR01000009_1_868 or NZ_FWWR01000011_1_50

92. Nucleoside triphosphate tripolyhydrolase, EC 3.1.5.1
   DGTP + H2O -> Deoxyguanosine + Inorganic triphosphate  (cytosol)
   Genes: NZ_FWWR01000009_1_583

93. Ribonucleoside-triphosphate reductase (GTP) (flavodoxin)
   Flavodoxin (reduced) - obsolete + GTP -> DGTP + Flavodoxin (oxidized) - obsolete + H2O  (cytosol)
   Genes: NZ_FWWR01000009_1_633 or (NZ_FWWR01000009_1_633 and NZ_FWWR01000009_1_634)

Genes: NZ_FWWR01000009_1_868, NZ_FWWR01000009_1_1141, NZ_FWWR01000009_1_1128, NZ_FWWR01000009_1_1223, NZ_FWWR01000017_1_233, NZ_FWWR01000009_1_365, NZ_FWWR01000009_1_220, NZ_FWWR01000011_1_245, NZ_FWWR01000009_1_590, NZ_FWWR01000009_1_420, NZ_FWWR01000009_1_375, NZ_FWWR01000009_1_697, NZ_FWWR01000014_1_8, NZ_FWWR01000009_1_294, NZ_FWWR01000009_1_366, NZ_FWWR01000009_1_367, NZ_FWWR01000009_1_503, NZ_FWWR01000009_1_804, NZ_FWWR01000009_1_119, NZ_FWWR01000009_1_1020, NZ_FWWR01000009_1_1259, NZ_FWWR01000009_1_1261, NZ_FWWR01000011_1_136, NZ_FWWR01000009_1_1260, NZ_FWWR01000009_1_123, NZ_FWWR01000009_1_124, NZ_FWWR01000009_1_125, NZ_FWWR01000009_1_648, NZ_FWWR01000011_1_50, NZ_FWWR01000011_1_209, NZ_FWWR01000017_1_148, NZ_FWWR01000017_1_149, NZ_FWWR01000017_1_169, NZ_FWWR01000009_1_569, NZ_FWWR01000009_1_214, NZ_FWWR01000014_1_23, NZ_FWWR01000009_1_583, NZ_FWWR01000009_1_103, NZ_FWWR01000009_1_734, NZ_FWWR01000017_1_76, NZ_FWWR01000014_1_22, NZ_FWWR01000009_1_633, NZ_FWWR01000009_1_634, NZ_FWWR01000009_1_520, NZ_FWWR01000009_1_475, NZ_FWWR01000017_1_202, NZ_FWWR01000017_1_247

Subsystem: Nucleotide Salvage Pathway